One subsystem of AGORA 1.03 Lactobacillus helveticus DSM 20075, a genome-scale metabolic model of Lactobacillus helveticus DSM 20075: 10 reactions and 17 genes.

- 2 ATP + L-glutamine + H2O + Bicarbonate => 2 ADP + Carbamoyl phosphate + L-glutamate(1-) + 2 H+ + phosphate in the cytosol. Carbamoyl-Phosphate Synthase (Glutamine-Hydrolysing) (EC 6.3.5.5), encoded by (585520.4.peg.1476 and 585520.4.peg.1477 and 585520.4.peg.1478) or (585520.4.peg.1490 and 585520.4.peg.1491).
- L-aspartate(1-) + Carbamoyl phosphate => N-Carbamoyl-L-aspartate + H+ + phosphate in the cytosol. aspartate carbamoyltransferase (EC 2.1.3.2), encoded by 585520.4.peg.1480 and 585520.4.peg.1481.
- (S)-dihydroorotate + H2O <=> N-Carbamoyl-L-aspartate + H+ in the cytosol. Dihydroorotase (EC 3.5.2.3), encoded by 585520.4.peg.1479.
- ATP + L-glutamine + H2O + UTP => ADP + CTP + L-glutamate(1-) + 2 H+ + phosphate in the cytosol. CTP Synthase (Glutamine) (EC 6.3.4.2), encoded by 585520.4.peg.416.
- (S)-dihydroorotate + Ubiquinone-8 => Orotate + Ubiquinol-8 in the cytosol. dihydoorotic acid dehydrogenase (quinone8), encoded by 585520.4.peg.1483.
- Orotate + 5-Phospho-alpha-D-ribose 1-diphosphate => Orotidine 5-phosphate + Diphosphate in the cytosol. Orotidine-5-phosphate pyrophosphate phosphoribosyltransferase, encoded by 585520.4.peg.1485.
- H+ + Orotidine 5-phosphate => CO2 + UMP in the cytosol. Orotidine-5-Phosphate Decarboxylase (EC 4.1.1.23), encoded by 585520.4.peg.1484.
- (S)-dihydroorotate + Menaquinone 8 => Menaquinol 8 + Orotate in the cytosol. dihydroorotic acid (menaquinone-8), encoded by 585520.4.peg.1483.
- (S)-dihydroorotate + O2 => Hydrogen peroxide + Orotate in the cytosol. (S)-Dihydroorotateoxygen oxidoreductase (EC 1.3.99.11), encoded by 585520.4.peg.1483.
- alpha-D-Ribose 5-phosphate + uracil <=> H2O + Pseudouridine 5-phosphate in the cytosol. yUMP synthetase, encoded by (585520.4.peg.1492 and 585520.4.peg.763 and 585520.4.peg.849) or (585520.4.peg.1575 and 585520.4.peg.548).

Genes: 585520.4.peg.1480, 585520.4.peg.1481, 585520.4.peg.1476, 585520.4.peg.1477, 585520.4.peg.1478, 585520.4.peg.1490, 585520.4.peg.1491, 585520.4.peg.416, 585520.4.peg.1483, 585520.4.peg.1479, 585520.4.peg.1484, 585520.4.peg.1485, 585520.4.peg.1492, 585520.4.peg.763, 585520.4.peg.849, 585520.4.peg.1575, 585520.4.peg.548

Subsystem: Pyrimidine synthesis